bin49.fa_assembly.RAST.mdl (vicru93/Community-scale-metabolic-modelling-in-AD): Cell Envelope Biosynthesis
Organism: an organism or community that the file does not name
4 reactions and 3 genes.
The model file names no subsystems; reactions are grouped by the subsystem or pathway that their identifiers have in BiGG, VMH, KEGG or MetaCyc, so a group may be only a fragment of its pathway.

reaction | equation | compartment | EC | gene rule | PMID
acyl-[acyl-carrier-protein] synthetase  (n-C16:1) | ATP + ACP + hexadecenoate => PPi + AMP + 2 H+ + Hexadecenoyl-ACP | cytosol | 6.2.1.20 | bin49.fa_assembly.RAST.CDS.102_mRNA and bin49.fa_assembly.RAST.CDS.102 | -
laurate-[acyl-carrier-protein] ligase | ATP + ddca + ACP => PPi + AMP + H+ + Dodecanoyl-ACP | cytosol | 6.2.1.20 | bin49.fa_assembly.RAST.CDS.102_mRNA and bin49.fa_assembly.RAST.CDS.102 | -
acyl-[acyl-carrier-protein] synthetase  (n-C14:1) | ATP + ACP + tetradecenoate => PPi + AMP + 2 H+ + Tetradecenoyl-ACP | cytosol | 6.2.1.20 | bin49.fa_assembly.RAST.CDS.102_mRNA and bin49.fa_assembly.RAST.CDS.102 | -
enoyl-[acyl-carrier-protein] reductase (NADH) (n-C18:0) | NADH + H+ + trans-octadec-2-enoyl-[acyl-carrier protein] <=> NAD + Octadecanoyl-ACP | cytosol | 1.3.1.9 | bin49.fa_assembly.RAST.CDS.103 | -